Bacterial invasion of epithelial cells - Escherichia coli O157:H7 Xuzhou21 (EHEC)
KEGG pathway elx05100
Organism: Escherichia coli O157:H7 Xuzhou21 (EHEC) (Prokaryotes > Bacteria > Enterobacteria > Escherichia)
Genes are placed on KEGG's reference pathway by orthology. The organism may not use every step.
Class: Human Diseases > Infectious disease: bacterial

Genes
* CDCO157_0330: putative invasin [K13735]
* CDCO157_2561: hypothetical protein [K13735]
* CDCO157_4975: putative invasin [K13735]
* CDCO157_4324: EspG [K12785]
